Model Exported from COBRA Toolbox (emilpaulitz/PCM): MetaCyc:1,4-dihydroxy-2-naphthoate biosynthesis II (plants)
Organism: an organism or community that the file does not name
6 reactions and 1 gene.

reaction | equation | compartment | EC | gene rule | PMID
4-(2-carboxyphenyl)-4-oxobutanoyl-CoA dehydratase (cyclizing) | 2-Succinylbenzoyl-CoA → H2O, water + 1,4-Dihydroxy-2-naphthoyl-CoA | chloroplast | 4.1.3.36 | lcl_NC_050098.1_prot_NP_001159194.1_5064 | -
1,4-dihydroxy-2-naphthoyl-CoA hydrolase | H2O, water + 1,4-Dihydroxy-2-naphthoyl-CoA ⇌ CoA + 4 H+, proton + 1,4-Dihydroxy-2-naphthoate | chloroplast | 3.1.2.28 | unknown gene | -
chorismate hydroxymutase | 2 H+, proton + Chorismate ⇌ Isochorismate | chloroplast | 5.4.4.2 | - | -
2-succinyl-5-enolpyruvyl-6-hydroxy-3-cyclohexene-1-carboxylate synthase | alpha-Ketoglutarate, 2-Oxoglutarate + 2 H+, proton + Isochorismate → CO2, carbon dioxide + 2-Succinyl-5-enolpyruvyl-6-hydroxy-3-cyclohexene-1-carboxylate | chloroplast | 2.2.1.9 | - | -
2-succinyl-6-hydroxy-2,4-cyclohexadiene-1-carboxylate synthase | 2-Succinyl-5-enolpyruvyl-6-hydroxy-3-cyclohexene-1-carboxylate → Pyruvate + H+, proton + (1R,6R)-6-Hydroxy-2-succinylcyclohexa-2,4-diene-1-carboxylate | chloroplast | 4.2.99.20 | - | -
(1R,6R)-6-hydroxy-2-succinylcyclohexa-2,4-diene-1-carboxylate hydrolyase (2-succinylbenzoate-forming) | (1R,6R)-6-Hydroxy-2-succinylcyclohexa-2,4-diene-1-carboxylate → H2O, water + 2-Succinylbenzoate | chloroplast | 4.2.1.113 | - | -